De Novo Triacylglycerol Biosynthesis TG(14:1(9Z)/22:1(13Z)/18:1(11Z)) (SMP0020901, PW021776)

Organism: Homo sapiens
Category: Metabolite Pathway / Metabolic

Summary:
A triglyceride (TG, triacylglycerol, TAG, or triacylglyceride) is an ester derived from glycerol and three fatty acids. Triglycerides are the main constituents of body fat in humans and other animals, as well as vegetable fat. They are also present in the blood to enable the bidirectional transference of adipose fat and blood glucose from the liver, and are a major component of human skin oils. (Wikipedia) De novo biosynthesis of triglycerides is also known as the phosphatidic acid pathway, and it is mainly associated with the liver and adipose tissue. All membrane-localized enzymes are coloured dark green in the image. First, dihydroxyacetone phosphate (or glycerone phosphate) from glycolysis is used by the cytosolic enzyme glycerol-3-phosphate dehydrogenase [NAD(+)] to synthesize sn-glycerol 3-phosphate. Second, the mitochondrial outer membrane enzyme glycerol-3-phosphate acyltransferase esterifies an acyl-group to the sn-1 position of sn-glycerol 3-phosphate to form 1-acyl-sn-glycerol 3-phosphate (lysophosphatidic acid or LPA). The next three steps are localized to the endoplasmic reticulum membrane. The enzyme 1-acyl-sn-glycerol-3-phosphate acyltransferase converts LPA into phosphatidic acid (1,2-diacyl-sn-glycerol 3-phosphate) by esterifying an acyl-group to the sn-2 position of the glycerol backbone. Next, magnesium-dependent phosphatidate phosphatase catalyzes the conversion of phosphatidic acid into diacylglycerol. Last, the enzyme diacylglycerol O-acyltransferase synthesizes triacylglycerol from diacylglycerol and a fatty acyl-CoA.

Reactions:
1. NADH + Dihydroxyacetone phosphate + Hydrogen Ion => NAD + Glycerol 3-phosphate; catalyst: Glycerol-3-phosphate dehydrogenase [NAD(+)], cytoplasmic (GPD1)
2. Myristoleoyl-CoA + Glycerol 3-phosphate => Coenzyme A + LPA(14:1(9Z)/0:0); catalyst: Glycerol-3-phosphate acyltransferase 1, mitochondrial (GPAM)
3. LPA(14:1(9Z)/0:0) + Erucoyl-CoA => Coenzyme A + PA(14:1(9Z)/22:1(13Z)); catalyst: 1-acyl-sn-glycerol-3-phosphate acyltransferase alpha (AGPAT1)
4. Water + PA(14:1(9Z)/22:1(13Z)) => DG(14:1(9Z)/22:1(13Z)/0:0) + Phosphate; catalyst: Phosphatidate phosphatase LPIN1 (LPIN1)
5. DG(14:1(9Z)/22:1(13Z)/0:0) + cis-Vaccenoyl-CoA => Coenzyme A + TG(14:1(9Z)/22:1(13Z)/18:1(11Z)); catalyst: Diacylglycerol O-acyltransferase 1 (DGAT1)

Linked pathways:
Glycolysis via Dihydroxyacetone phosphate

Proteins:
Glycerol-3-phosphate acyltransferase 1, mitochondrial (GPAM, Q9HCL2); Glycerol-3-phosphate dehydrogenase [NAD(+)], cytoplasmic (GPD1, P21695); 1-acyl-sn-glycerol-3-phosphate acyltransferase alpha (AGPAT1, Q99943); Diacylglycerol O-acyltransferase 1 (DGAT1, O75907); Phosphatidate phosphatase LPIN1 (LPIN1, Q14693)

Metabolites:
Coenzyme A; DG(14:1(9Z)/22:1(13Z)/0:0); Dihydroxyacetone phosphate; Erucoyl-CoA; Glycerol 3-phosphate; Hydrogen Ion; LPA(14:1(9Z)/0:0); Myristoleoyl-CoA; NAD; NADH; PA(14:1(9Z)/22:1(13Z)); Phosphate; TG(14:1(9Z)/22:1(13Z)/18:1(11Z)); Water; cis-Vaccenoyl-CoA

References:
PMID 18238778, PMID 21873652, PMID 16214399, PMID 8944226, PMID 24549054, PMID 7772607, PMID 14702039, PMID 17974005